filtered-Reactions.tbl (DriesClose/Validation-PaRMMoSaHN): guanosine deoxyribonucleotides de novo biosynthesis II
Organism: an organism or community that the file does not name
21 reactions and 3 genes.

- ATP + 2'-Deoxy-5-hydroxymethylcytidine-5'-diphosphate <-> ADP + 2'-Deoxy-5-hydroxymethylcytidine-5'-triphosphate in the cytosol. ATP:2'-deoxy-5-hydroxymethylcytidine-5'-diphosphate phosphotransferase (EC 2.7.4.6), encoded by EGBHEG_24165.
- ATP + UDP <-> ADP + UTP in the cytosol. ATP:UDP phosphotransferase (EC 2.7.4.6), encoded by EGBHEG_24165.
- H+ + Formate + UTP -> H2O + CO2 + dUTP in the cytosol. Anaerobic Uridine desoxribonucleotide-triphosphate reductase (EC 1.1.98.6), encoded by EGBHEG_22815.
- ATP + dUDP <-> ADP + dUTP in the cytosol. ATP:dUDP phosphotransferase (EC 2.7.4.6), encoded by EGBHEG_24165.
- ATP + GDP <-> ADP + GTP in the cytosol. ATP:GDP phosphotransferase (EC 2.7.4.6), encoded by EGBHEG_24165.
- ATP + NDP <-> ADP + NTP in the cytosol. ATP:nucleoside-diphosphate phosphotransferase (EC 2.7.4.6), encoded by EGBHEG_24165.
- ATP + CDP <-> ADP + CTP in the cytosol. ATP:CDP phosphotransferase (EC 2.7.4.6), encoded by EGBHEG_24165.
- H+ + Formate + CTP -> H2O + CO2 + dCTP in the cytosol. Anaerobic Cytosine desoxribonucleotide-triphosphate reductase (EC 1.1.98.6), encoded by EGBHEG_22815.
- ATP + dCDP <-> ADP + dCTP in the cytosol. ATP:dCDP phosphotransferase (EC 2.7.4.6), encoded by EGBHEG_24165.
- ATP + IDP <-> ADP + ITP in the cytosol. ATP:IDP phosphotransferase (EC 2.7.4.6), encoded by EGBHEG_24165.
- ATP + dTDP <-> ADP + TTP in the cytosol. ATP:dTDP phosphotransferase (EC 2.7.4.6), encoded by EGBHEG_24165.
- ATP + dIDP <-> ADP + dITP in the cytosol. ATP:dIDP phosphotransferase (EC 2.7.4.6), encoded by EGBHEG_24165.
- H+ + ATP + Formate -> H2O + CO2 + dATP in the cytosol. Anaerobic Adenosine desoxribonucleotide-triphosphate reductase (EC 1.1.98.6), encoded by EGBHEG_22815.
- ATP + dADP <-> ADP + dATP in the cytosol. ATP:dADP phosphotransferase (EC 2.7.4.6), encoded by EGBHEG_24165.
- H+ + Formate + GTP -> H2O + CO2 + dGTP in the cytosol. Anaerobic Guanine desoxribonucleotide-triphosphate reductase (EC 1.1.98.6), encoded by EGBHEG_22815.
- ATP + dGDP <-> ADP + dGTP in the cytosol. ATP:dGDP phosphotransferase (EC 2.7.4.6), encoded by EGBHEG_24165.
- ADP + trdrd -> H2O + dADP + trdox in the cytosol. 2'-Deoxyadenosine 5'-diphosphate:oxidized-thioredoxin 2'-oxidoreductase (EC 1.17.4.1), encoded by EGBHEG_24050.
- H2O + trdox + 2'-Deoxyribonucleoside diphosphate <-> trdrd + Ribonucleoside diphosphate in the cytosol. 2'-Deoxyribonucleoside diphosphate:oxidized-thioredoxin 2'-oxidoreductase (EC 1.17.4.1), encoded by EGBHEG_24050.
- GDP + trdrd -> H2O + dGDP + trdox in the cytosol. 2'-Deoxyguanosine 5'-diphosphate:oxidized-thioredoxin 2'-oxidoreductase (EC 1.17.4.1), encoded by EGBHEG_24050.
- UDP + trdrd -> H2O + dUDP + trdox in the cytosol. 2'-Deoxyuridine 5'-diphosphate:oxidized-thioredoxin 2'-oxidoreductase (EC 1.17.4.1), encoded by EGBHEG_24050.
- CDP + trdrd -> H2O + dCDP + trdox in the cytosol. 2'-Deoxycytidine diphosphate:oxidized-thioredoxin 2'-oxidoreductase (EC 1.17.4.1), encoded by EGBHEG_24050.